# Biosynthesis of cofactors - Rouxiella chamberiensis (part 2 of 2)
KEGG pathway rcb01240
Organism: Rouxiella chamberiensis (Prokaryotes > Bacteria > Enterobacteria > Rouxiella)
Genes are placed on KEGG's reference pathway by orthology. The organism may not use every step.

Tetrahydrofolate biosynthesis, GTP => THF (module M00126, partly present):
Step 3: 2,5-Diaminopyrimidine nucleoside triphosphate <=> 2,5-Diamino-6-(5'-triphosphoryl-3',4'-trihydroxy-2'-oxopentyl)-amino-4-oxopyrimidine (R05048, EC 3.5.4.16). Catalysed by GTP cyclohydrolase IA: folE.
Step 4: 2,5-Diamino-6-(5'-triphosphoryl-3',4'-trihydroxy-2'-oxopentyl)-amino-4-oxopyrimidine => 7,8-Dihydroneopterin 3'-triphosphate. 7,8-Dihydroneopterin 3'-triphosphate + H2O <=> 2,5-Diamino-6-(5'-triphosphoryl-3',4'-trihydroxy-2'-oxopentyl)-amino-4-oxopyrimidine (R04639, EC 3.5.4.16). Catalysed by GTP cyclohydrolase IA: folE.
Step 5: 7,8-Dihydroneopterin 3'-triphosphate => Dihydroneopterin phosphate. 7,8-Dihydroneopterin 3'-triphosphate + H2O <=> Dihydroneopterin phosphate + Diphosphate (R04638, EC 3.6.1.67). Catalysed by dihydroneopterin triphosphate diphosphatase: nudB (O1V66_04540).
Step 6: Dihydroneopterin phosphate => 7,8-Dihydroneopterin. Reaction R04621. No gene is listed for this step.
Step 7: 7,8-Dihydroneopterin => 6-(Hydroxymethyl)-7,8-dihydropterin. 7,8-Dihydroneopterin <=> Glycolaldehyde + 6-(Hydroxymethyl)-7,8-dihydropterin (R03504, EC 4.1.2.25). Catalysed by 7,8-dihydroneopterin aldolase/epimerase/oxygenase: folB (O1V66_20220).
Step 8: 6-(Hydroxymethyl)-7,8-dihydropterin => 6-Hydroxymethyl-7,8-dihydropterin diphosphate. Reaction R03503. No gene is listed for this step.
Step 9: From the product of step 7: 6-(Hydroxymethyl)-7,8-dihydropterin => Dihydropteroate. 6-(Hydroxymethyl)-7,8-dihydropterin + 4-Aminobenzoate <=> Dihydropteroate + H2O (R03066, EC 2.5.1.15). Catalysed by dihydropteroate synthase: folP (O1V66_19595).
Step 10: From the product of step 8: 6-Hydroxymethyl-7,8-dihydropterin diphosphate => Dihydropteroate. 6-Hydroxymethyl-7,8-dihydropterin diphosphate + 4-Aminobenzoate <=> Diphosphate + Dihydropteroate (R03067, EC 2.5.1.15). Catalysed by dihydropteroate synthase: folP.
Step 11: Dihydropteroate => Dihydrofolate. ATP + Dihydropteroate + L-Glutamate <=> ADP + Orthophosphate + Dihydrofolate (R02237, EC 6.3.2.12, 6.3.2.17). Catalysed by dihydrofolate synthase / folylpolyglutamate synthase: folC (O1V66_02015).
Step 12: Dihydrofolate <=> Tetrahydrofolate. Tetrahydrofolate + NAD+ <=> Dihydrofolate + NADH + H+ (R00936, EC 1.5.1.3). Catalysed by dihydrofolate reductase: folA (O1V66_14565). Alternatively: Tetrahydrofolate + NADP+ <=> Dihydrofolate + NADPH + H+ (R00939, EC 1.5.1.3). Catalysed by dihydrofolate reductase: folA.

Siroheme biosynthesis, glutamyl-tRNA => siroheme (module M00846, partly present):
Step 1: L-Glutamyl-tRNA(Glu) => (S)-4-Amino-5-oxopentanoate. Reaction R04109. No gene is listed for this step.
Step 2: (S)-4-Amino-5-oxopentanoate => 5-Aminolevulinate. Reaction R02272 (hemL), as in step 3 of module M00121.
Step 3: 5-Aminolevulinate => Porphobilinogen. Reaction R00036 (hemB), as in step 4 of module M00121.
Step 4: Porphobilinogen => Hydroxymethylbilane. Reaction R00084 (hemC), as in step 5 of module M00121.
Step 5: Hydroxymethylbilane => Uroporphyrinogen III. Reaction R03165 (hemD), as in step 6 of module M00121.
Step 6: Uroporphyrinogen III => Precorrin 2. 2 S-Adenosyl-L-methionine + Uroporphyrinogen III <=> 2 S-Adenosyl-L-homocysteine + Precorrin 2 (R03194, EC 2.1.1.107). Catalysed by uroporphyrin-III C-methyltransferase / precorrin-2 dehydrogenase / sirohydrochlorin ferrochelatase: cysG (O1V66_13975).
Step 7: Precorrin 2 => Sirohydrochlorin. Precorrin 2 + NAD+ <=> Sirohydrochlorin + NADH + H+ (R03947, EC 1.3.1.76). Catalysed by uroporphyrin-III C-methyltransferase / precorrin-2 dehydrogenase / sirohydrochlorin ferrochelatase: cysG.
Step 8: Sirohydrochlorin => Siroheme. Siroheme + 2 H+ <=> Fe2+ + Sirohydrochlorin (R02864, EC 4.99.1.4). Catalysed by uroporphyrin-III C-methyltransferase / precorrin-2 dehydrogenase / sirohydrochlorin ferrochelatase: cysG.

Pimeloyl-ACP biosynthesis, BioC-BioH pathway, malonyl-ACP => pimeloyl-ACP (module M00572, partly present):
Step 1: Malonyl-[acyl-carrier protein] => Malonyl-[acp] methyl ester. Reaction R09543. No gene is listed for this step.
Step 2: Malonyl-[acp] methyl ester => 3-Ketoglutaryl-[acp] methyl ester. Malonyl-[acp] methyl ester + Malonyl-[acyl-carrier protein] <=> 3-Ketoglutaryl-[acp] methyl ester + CO2 + Acyl-carrier protein (R10115, EC 2.3.1.179, 2.3.1.41). Catalysed by 3-oxoacyl-[acyl-carrier-protein] synthase I: fabB (O1V66_01945); 3-oxoacyl-[acyl-carrier-protein] synthase II: fabF (O1V66_10490).
Step 3: 3-Ketoglutaryl-[acp] methyl ester => 3-Hydroxyglutaryl-[acp] methyl ester. 3-Ketoglutaryl-[acp] methyl ester + NADPH + H+ <=> 3-Hydroxyglutaryl-[acp] methyl ester + NADP+ (R10116, EC 1.1.1.100). Catalysed by 3-oxoacyl-[acyl-carrier protein] reductase: O1V66_02605, O1V66_03670, fabG (O1V66_10500), O1V66_15515.
Step 4: 3-Hydroxyglutaryl-[acp] methyl ester => Enoylglutaryl-[acp] methyl ester. 3-Hydroxyglutaryl-[acp] methyl ester <=> Enoylglutaryl-[acp] methyl ester + H2O (R10117, EC 4.2.1.59). Catalysed by 3-hydroxyacyl-[acyl-carrier-protein] dehydratase: fabZ (O1V66_21585).
Step 5: Enoylglutaryl-[acp] methyl ester => Glutaryl-[acp] methyl ester. Reaction R10118. No gene is listed for this step.
Step 6: Glutaryl-[acp] methyl ester => 3-Ketopimeloyl-[acp] methyl ester. Glutaryl-[acp] methyl ester + Malonyl-[acyl-carrier protein] <=> 3-Ketopimeloyl-[acp] methyl ester + CO2 + Acyl-carrier protein (R10119, EC 2.3.1.179, 2.3.1.41). Catalysed by 3-oxoacyl-[acyl-carrier-protein] synthase I: fabB; 3-oxoacyl-[acyl-carrier-protein] synthase II: fabF.
Step 7: 3-Ketopimeloyl-[acp] methyl ester => 3-Hydroxypimeloyl-[acp] methyl ester. 3-Ketopimeloyl-[acp] methyl ester + NADPH + H+ <=> 3-Hydroxypimeloyl-[acp] methyl ester + NADP+ (R10120, EC 1.1.1.100). Catalysed by 3-oxoacyl-[acyl-carrier protein] reductase: O1V66_02605, O1V66_03670, fabG, O1V66_15515.
Step 8: 3-Hydroxypimeloyl-[acp] methyl ester => Enoylpimeloyl-[acp] methyl ester. 3-Hydroxypimeloyl-[acp] methyl ester <=> Enoylpimeloyl-[acp] methyl ester + H2O (R10121, EC 4.2.1.59). Catalysed by 3-hydroxyacyl-[acyl-carrier-protein] dehydratase: fabZ.
Step 9: Enoylpimeloyl-[acp] methyl ester => Pimeloyl-[acyl-carrier protein] methyl ester. Reaction R10122. No gene is listed for this step.
Step 10: Pimeloyl-[acyl-carrier protein] methyl ester => Pimeloyl-[acyl-carrier protein]. Reaction R09725. No gene is listed for this step.

Thiamine biosynthesis, prokaryotes, AIR (+ DXP/tyrosine) => TMP/TPP (module M00127, partly present):
Step 1: Sulfur-carrier protein => Adenylyl-[sulfur-carrier protein]. Reaction R07459. No gene is listed for this step.
Step 2: Adenylyl-[sulfur-carrier protein] => Thiocarboxy-[sulfur-carrier protein]. [Enzyme]-S-sulfanylcysteine + Adenylyl-[sulfur-carrier protein] + Reduced acceptor <=> AMP + Thiocarboxy-[sulfur-carrier protein] + [Enzyme]-cysteine + Acceptor (R07461, EC 2.8.1.4). Catalysed by tRNA uracil 4-sulfurtransferase: thiI (O1V66_13040).
Step 3: New starting compound: L-Tyrosine => Iminoglycine. Reaction R10246. No gene is listed for this step.
Step 4: 1-Deoxy-D-xylulose 5-phosphate + Iminoglycine + Thiocarboxy-[sulfur-carrier protein] => 2-[(2R,5Z)-2-Carboxy-4-methylthiazol-5(2H)-ylidene]ethyl phosphate. 1-Deoxy-D-xylulose 5-phosphate + Iminoglycine + Thiocarboxy-[sulfur-carrier protein] <=> 2-[(2R,5Z)-2-Carboxy-4-methylthiazol-5(2H)-ylidene]ethyl phosphate + Sulfur-carrier protein + 2 H2O (R10247, EC 2.8.1.10). Catalysed by thiazole synthase: O1V66_15850.
Step 5: 2-[(2R,5Z)-2-Carboxy-4-methylthiazol-5(2H)-ylidene]ethyl phosphate => 2-(2-Carboxy-4-methylthiazol-5-yl)ethyl phosphate. Reaction R09977. No gene is listed for this step.
Step 6: New starting compound: Aminoimidazole ribotide => 4-Amino-2-methyl-5-(phosphooxymethyl)pyrimidine. Aminoimidazole ribotide + S-Adenosyl-L-methionine <=> 4-Amino-2-methyl-5-(phosphooxymethyl)pyrimidine + 5'-Deoxyadenosine + L-Methionine + Formate + CO (R03472, EC 4.1.99.17). Catalysed by phosphomethylpyrimidine synthase: thiC (O1V66_15830).
Step 7: 4-Amino-2-methyl-5-(phosphooxymethyl)pyrimidine => 4-Amino-5-hydroxymethyl-2-methylpyrimidine diphosphate. ATP + 4-Amino-2-methyl-5-(phosphooxymethyl)pyrimidine <=> ADP + 4-Amino-5-hydroxymethyl-2-methylpyrimidine diphosphate (R04509, EC 2.7.4.7). Catalysed by hydroxymethylpyrimidine/phosphomethylpyrimidine kinase: thiD (O1V66_00790).
Step 8: 4-Amino-5-hydroxymethyl-2-methylpyrimidine diphosphate + 2-(2-Carboxy-4-methylthiazol-5-yl)ethyl phosphate => Thiamin monophosphate. 4-Amino-5-hydroxymethyl-2-methylpyrimidine diphosphate + 2-(2-Carboxy-4-methylthiazol-5-yl)ethyl phosphate <=> Thiamin monophosphate + Diphosphate + CO2 (R10712, EC 2.5.1.3). Catalysed by thiamine-phosphate pyrophosphorylase: thiE (O1V66_15835).
Step 9: Thiamin monophosphate => Thiamin diphosphate. Reaction R00617. No gene is listed for this step.

Molybdenum cofactor biosynthesis, GTP => molybdenum cofactor (module M00880, partly present):
Step 1: GTP => (8S)-3',8-Cyclo-7,8-dihydroguanosine 5'-triphosphate. GTP + S-Adenosyl-L-methionine + Reduced acceptor <=> (8S)-3',8-Cyclo-7,8-dihydroguanosine 5'-triphosphate + 5'-Deoxyadenosine + L-Methionine + Acceptor (R09394, EC 4.1.99.22). Catalysed by GTP 3',8-cyclase: moaA (O1V66_11860).
Step 2: (8S)-3',8-Cyclo-7,8-dihydroguanosine 5'-triphosphate => Precursor Z. Reaction R11372. No gene is listed for this step.
Step 3: Precursor Z => Molybdopterin. Precursor Z + 2 Thiocarboxy-[sulfur-carrier protein] <=> Molybdopterin + 2 Sulfur-carrier protein (R09395, EC 2.8.1.12). Catalysed by molybdopterin synthase catalytic subunit: moaE (O1V66_11840).
Step 4: Molybdopterin => Adenylated molybdopterin. ATP + Molybdopterin <=> Diphosphate + Adenylated molybdopterin (R09726, EC 2.7.7.75). Catalysed by molybdopterin adenylyltransferase: mog (O1V66_14660).
Step 5: Adenylated molybdopterin => Molybdoenzyme molybdenum cofactor. Adenylated molybdopterin + Molybdate <=> Molybdoenzyme molybdenum cofactor + AMP + H2O (R09735, EC 2.10.1.1). Catalysed by molybdopterin molybdotransferase: moeA (O1V66_11475).

C1-unit interconversion, prokaryotes (module M00140, partly present):
Step 1: Tetrahydrofolate => 5,10-Methylenetetrahydrofolate. 5,10-Methylenetetrahydrofolate + Glycine + H2O <=> Tetrahydrofolate + L-Serine (R00945, EC 2.1.2.1). Catalysed by glycine hydroxymethyltransferase: O1V66_00600.
Step 2: 5,10-Methylenetetrahydrofolate <=> 5,10-Methenyltetrahydrofolate. 5,10-Methylenetetrahydrofolate + NADP+ <=> 5,10-Methenyltetrahydrofolate + NADPH (R01220, EC 1.5.1.5). Catalysed by methylenetetrahydrofolate dehydrogenase (NADP+) / methenyltetrahydrofolate cyclohydrolase: folD (O1V66_12590).
Step 3: 5,10-Methenyltetrahydrofolate <=> 10-Formyltetrahydrofolate. 5,10-Methenyltetrahydrofolate + H2O <=> 10-Formyltetrahydrofolate + H+ (R01655, EC 3.5.4.9). Catalysed by methylenetetrahydrofolate dehydrogenase (NADP+) / methenyltetrahydrofolate cyclohydrolase: folD.
Step 4: 10-Formyltetrahydrofolate => Tetrahydrofolate. Reaction R00943. No gene is listed for this step.

Further reactions:
* 1,4-Dihydroxy-2-naphthoyl-CoA => 1,4-Dihydroxy-2-naphthoate. 1,4-Dihydroxy-2-naphthoyl-CoA + H2O <=> 1,4-Dihydroxy-2-naphthoate + CoA (R07262, EC 3.1.2.28). Catalysed by 1,4-dihydroxy-2-naphthoyl-CoA hydrolase: O1V66_09755.
* Demethylmenaquinol => Menaquinol. Demethylmenaquinol + S-Adenosyl-L-methionine <=> Menaquinol + S-Adenosyl-L-homocysteine (R09736, EC 2.1.1.163). Catalysed by demethylmenaquinone methyltransferase / 2-methoxy-6-polyprenyl-1,4-benzoquinol methylase: ubiE.
* Cob(II)yrinate a,c diamide => Adenosyl cobyrinate a,c diamide. 2 ATP + 2 Cob(II)yrinate a,c diamide + [Reduced NADPH---hemoprotein reductase] <=> 2 Triphosphate + 2 Adenosyl cobyrinate a,c diamide + [Oxidized NADPH---hemoprotein reductase] (R12184, EC 2.5.1.17). Catalysed by cob(I)alamin adenosyltransferase: cobO (O1V66_09265).
* Coproporphyrin III => Fe-coproporphyrin III. Fe-coproporphyrin III + 2 H+ <=> Coproporphyrin III + Fe2+ (R11329, EC 4.99.1.9). Catalysed by protoporphyrin/coproporphyrin ferrochelatase: hemH.
* D-Fructose 6-phosphate => D-Mannose 6-phosphate. D-Mannose 6-phosphate <=> D-Fructose 6-phosphate (R00772, EC 5.3.1.8). Catalysed by mannose-6-phosphate isomerase: manA (O1V66_06750).
* D-Glucose 1-phosphate => UDP-glucose. UTP + D-Glucose 1-phosphate <=> Diphosphate + UDP-glucose (R00289, EC 2.7.7.9). Catalysed by UTP--glucose-1-phosphate uridylyltransferase: galU (O1V66_05860).
* Pantothenate => D-4'-Phosphopantothenate. ATP + Pantothenate <=> ADP + D-4'-Phosphopantothenate (R03018, EC 2.7.1.33). Catalysed by type I pantothenate kinase: coaA (O1V66_15925).
* Dephospho-CoA => CoA. ATP + Dephospho-CoA <=> ADP + CoA (R00130, EC 2.7.1.24). Catalysed by dephospho-CoA kinase: coaE (O1V66_14325).
* 3-Aminopropanal => beta-Alanine. 3-Aminopropanal + NAD+ + H2O <=> beta-Alanine + NADH + H+ (R00904, EC 1.2.1.3). Catalysed by aldehyde dehydrogenase (NAD+): O1V66_06320.
* 8-Amino-7-(carboxyamino)nonanoate => Dethiobiotin. 8-Amino-7-(carboxyamino)nonanoate + ATP <=> Dethiobiotin + ADP + Orthophosphate (R12934, EC 6.3.3.3). Catalysed by dethiobiotin synthetase: bioD.
* gamma-L-Glutamyl-L-cysteine => Glutathione. ATP + gamma-L-Glutamyl-L-cysteine + Glycine <=> ADP + Orthophosphate + Glutathione (R00497, EC 6.3.2.3). Catalysed by glutathione synthase: gshB (O1V66_20705).
* Chorismate => 4-Amino-4-deoxychorismate. Chorismate + L-Glutamine <=> 4-Amino-4-deoxychorismate + L-Glutamate (R01716, EC 2.6.1.85). Catalysed by para-aminobenzoate synthetase component II: O1V66_18740; para-aminobenzoate synthetase component I: pabB (O1V66_10210).
* Phylloquinone => Phylloquinol. Phylloquinone + NADH + H+ <=> Phylloquinol + NAD+ (R03816, EC 1.6.5.2). Catalysed by NAD(P)H dehydrogenase (quinone): wrbA (O1V66_18185); NAD(P)H dehydrogenase (quinone): O1V66_17280.
* Heme => Heme O. Heme + H2O + trans,trans-Farnesyl diphosphate <=> Heme O + Diphosphate (R07411, EC 2.5.1.141). Catalysed by heme o synthase: cyoE (O1V66_12990).
* GTP => 7,8-Dihydroneopterin 3'-triphosphate. GTP + H2O <=> 7,8-Dihydroneopterin 3'-triphosphate + Formate (R00424, EC 3.5.4.16). Catalysed by GTP cyclohydrolase IA: folE.
* 7,8-Dihydroneopterin 3'-triphosphate => 6-Pyruvoyltetrahydropterin. 7,8-Dihydroneopterin 3'-triphosphate <=> 6-Pyruvoyltetrahydropterin + Triphosphate (R04286, EC 4.2.3.12). Catalysed by 6-pyruvoyltetrahydropterin/6-carboxytetrahydropterin synthase: queD (O1V66_14005).
* 4-Methyl-5-(2-phosphooxyethyl)thiazole + 4-Amino-5-hydroxymethyl-2-methylpyrimidine diphosphate => Thiamin monophosphate. 4-Amino-5-hydroxymethyl-2-methylpyrimidine diphosphate + 4-Methyl-5-(2-phosphooxyethyl)thiazole <=> Diphosphate + Thiamin monophosphate (R03223, EC 2.5.1.3). Catalysed by thiamine-phosphate pyrophosphorylase: thiE.
* Menaquinone => Menaquinol. Menaquinone + H+ + NADH <=> Menaquinol + NAD+ (R02964, EC 1.6.5.2). Catalysed by NAD(P)H dehydrogenase (quinone): wrbA; NAD(P)H dehydrogenase (quinone): O1V66_17280.
* NAD+ => NADP+. ATP + NAD+ <=> ADP + NADP+ (R00104, EC 2.7.1.23). Catalysed by NAD+ kinase: nadK (O1V66_13425).
* Dihydrofolate <=> Folate. Dihydrofolate + NAD+ <=> Folate + NADH + H+ (R02235, EC 1.5.1.3). Catalysed by dihydrofolate reductase: folA.
* Folate => Tetrahydrofolate. Tetrahydrofolate + 2 NAD+ <=> Folate + 2 NADH + 2 H+ (R00937, EC 1.5.1.3). Catalysed by dihydrofolate reductase: folA.
* Tetrahydrofolate <=> THF-L-glutamate. ATP + Tetrahydrofolate + L-Glutamate <=> ADP + Orthophosphate + THF-L-glutamate (R00942, EC 6.3.2.17). Catalysed by dihydrofolate synthase / folylpolyglutamate synthase: folC.
* Folate => Tetrahydrofolate. Tetrahydrofolate + 2 NADP+ <=> Folate + 2 NADPH + 2 H+ (R00940, EC 1.5.1.3). Catalysed by dihydrofolate reductase: folA.
* Dihydrofolate <=> Folate. Dihydrofolate + NADP+ <=> Folate + NADPH + H+ (R02236, EC 1.5.1.3). Catalysed by dihydrofolate reductase: folA.
* UDP-glucuronate <=> UDP-D-galacturonate (R01385, EC 5.1.3.6). Catalysed by UDP-glucuronate 4-epimerase: O1V66_09445.
* Thiamine => 5-(2-Hydroxyethyl)-4-methylthiazole + 4-Amino-5-hydroxymethyl-2-methylpyrimidine. Thiamine + H2O <=> 4-Amino-5-hydroxymethyl-2-methylpyrimidine + 5-(2-Hydroxyethyl)-4-methylthiazole + H+ (R02133, EC 3.5.99.2). Catalysed by thiaminase (transcriptional activator TenA): O1V66_06490.
* 4-Amino-5-hydroxymethyl-2-methylpyrimidine => 4-Amino-2-methyl-5-(phosphooxymethyl)pyrimidine. ATP + 4-Amino-5-hydroxymethyl-2-methylpyrimidine <=> ADP + 4-Amino-2-methyl-5-(phosphooxymethyl)pyrimidine (R03471, EC 2.7.1.49). Catalysed by hydroxymethylpyrimidine/phosphomethylpyrimidine kinase: thiD.
* 5-(2-Hydroxyethyl)-4-methylthiazole => 4-Methyl-5-(2-phosphooxyethyl)thiazole. ATP + 5-(2-Hydroxyethyl)-4-methylthiazole <=> ADP + 4-Methyl-5-(2-phosphooxyethyl)thiazole (R04448, EC 2.7.1.50). Catalysed by hydroxyethylthiazole kinase: thiM (O1V66_00785).
* Enzyme N6-(dihydrolipoyl)lysine <=> Enzyme N6-(lipoyl)lysine. Enzyme N6-(dihydrolipoyl)lysine + NAD+ <=> Enzyme N6-(lipoyl)lysine + NADH + H+ (R07618, EC 1.8.1.4). Catalysed by dihydrolipoyl dehydrogenase: lpdA (O1V66_14250).
* Pyridoxal <=> Pyridoxal phosphate. ATP + Pyridoxal <=> ADP + Pyridoxal phosphate (R00174, EC 2.7.1.35). Catalysed by pyridoxine kinase: pdxY (O1V66_09570).
* Nicotinamide => Nicotinate. Nicotinamide + H2O <=> Nicotinate + Ammonia (R01268, EC 3.5.1.19). Catalysed by nicotinamidase/pyrazinamidase: pncA (O1V66_05675).
* Cob(I)alamin => Cobamide coenzyme. ATP + Cob(I)alamin <=> Triphosphate + Cobamide coenzyme (R01492, EC 2.5.1.17). Catalysed by cob(I)alamin adenosyltransferase: cobO.
* Pyridoxine <=> Pyridoxine phosphate. ATP + Pyridoxine <=> ADP + Pyridoxine phosphate (R01909, EC 2.7.1.35). Catalysed by pyridoxine kinase: pdxY.
* L-Cysteine => [Enzyme]-S-sulfanylcysteine. [Enzyme]-cysteine + L-Cysteine <=> [Enzyme]-S-sulfanylcysteine + L-Alanine (R07460, EC 2.8.1.7). Catalysed by cysteine desulfurase: O1V66_00645.
* Octanoic acid => [Lipoyl-carrier protein E2]-N6-octanoyl-L-lysine. ATP + Octanoic acid + Lipoyl-carrier protein E2 <=> [Lipoyl-carrier protein E2]-N6-octanoyl-L-lysine + AMP + Diphosphate (R12429, EC 6.3.1.20). Catalysed by lipoate---protein ligase: O1V66_09865.
* 7,8-Dihydrobiopterin => Tetrahydrobiopterin. Tetrahydrobiopterin + NADP+ <=> 7,8-Dihydrobiopterin + NADPH + H+ (R11765, EC 1.5.1.3). Catalysed by dihydrofolate reductase: folA.
* THF-polyglutamate <=> THF-polyglutamate. ATP + THF-polyglutamate(n) + L-Glutamate <=> ADP + Orthophosphate + THF-polyglutamate(n+1) (R04241, EC 6.3.2.17). Catalysed by dihydrofolate synthase / folylpolyglutamate synthase: folC.

Other genes on the map:
* O1V66_19705: SCP2 domain-containing protein [K24843]

Modules complete in this genome:
* Adenine ribonucleotide biosynthesis, IMP => ADP,ATP (M00049)
* De novo pyrimidine biosynthesis, glutamine (+ PRPP) => UMP (M00051)
* Pyrimidine ribonucleotide biosynthesis, UMP => UDP/UTP,CDP/CTP (M00052)
* NAD biosynthesis, aspartate => quinolinate => NAD (M00115)
* Ubiquinone biosynthesis, prokaryotes, chorismate (+ polyprenyl-PP) => ubiquinol (M00117)
* Pantothenate biosynthesis, valine/L-aspartate => pantothenate (M00119)
* Biotin biosynthesis, pimeloyl-ACP/CoA => biotin (M00123)
* Pyridoxal phosphate biosynthesis, erythrose-4P => pyridoxal-P (M00124)
* Lipoic acid biosynthesis, plants and bacteria, octanoyl-ACP => dihydrolipoyl-E2/H (M00881)
* Ubiquinone biosynthesis, O2-independent, prokaryotes, chorismate (+ polyprenyl-PP) => ubiquinol (M00989)
